AGORA2 Faecalibacterium prausnitzii SL3 3: Reactions with no subsystem
Organism: Faecalibacterium prausnitzii SL3 3
9 reactions and 21 genes.

- ADP [cytosol] + 4 H+ [extracellular space] + phosphate [cytosol] => ATP [cytosol] + H2O [cytosol] + 3 H+ [cytosol]. ATP synthase (four protons for one ATP) (EC 3.6.3.14), encoded by (657322.3.peg.1236 and 657322.3.peg.1237 and 657322.3.peg.1238 and 657322.3.peg.1239 and 657322.3.peg.1240 and 657322.3.peg.1241 and 657322.3.peg.1242 and 657322.3.peg.1243) or (657322.3.peg.2502 and 657322.3.peg.2503 and 657322.3.peg.2504 and 657322.3.peg.2505 and 657322.3.peg.2506 and 657322.3.peg.2507 and 657322.3.peg.2508).
- 4 L-cysteine + O2 => 2 L-cystine + 2 H2O in the extracellular space. Extracellular electron shuttle, cysteine to oxygen, F. prausnitzii specific, no gene assigned.
- 2 L-cysteine + Riboflavin <=> L-cystine + Reduced riboflavin in the extracellular space. Extracellular electron shuttle, riboflavin to cysteine, F. prausnitzii specific, no gene assigned.
- O2 + 2 Reduced riboflavin => 2 H2O + 2 Riboflavin in the extracellular space. Aerobic reductase, extracellular (Riboflavin), encoded by 657322.3.1900_23.peg or 657322.3.1901_24.peg or 657322.3.1930_22.peg or 657322.3.1931_21.peg.
- 2 Reduced glutathione + Riboflavin <=> Oxidized glutathione + Reduced riboflavin in the extracellular space. Extracellular electron shuttle, riboflavin to glutathione, F. prausnitzii specific, no gene assigned.
- H+ [cytosol] + NADH [cytosol] + Riboflavin [extracellular space] => NAD+ [cytosol] + Reduced riboflavin [extracellular space]. flavin reductase (NAD), extracellular, no gene assigned.
- 4 Reduced glutathione + O2 => 2 Oxidized glutathione + 2 H2O in the extracellular space. Extracellular electron shuttle, glutathione to oxygen, F. prausnitzii specific, no gene assigned.
- H+ + NADH + Riboflavin => NAD+ + Reduced riboflavin in the cytosol. flavin reductase (NAD) (EC 1.5.1.36, 1.5.1.41), encoded by g.2830.peg.1201 or g.2830.peg.1592.
- 0.0079397 10-Formyltetrahydrofolate + 0.0079397 2-Demethylmenaquinone 8 + 0.0079397 5-Methyltetrahydrofolate + 0.0079397 acyl carrier protein + 0.0018061 Peptidoglycan polymer (n subunits) + 0.0079397 Adenosylcobalamin + 0.0018061 Anteisoheptadecanoyllipoteichoic acid (n=24), linked, unsubstituted + 0.0018061 Anteisoheptadecanoyllipoteichoic acid (n=24), linked, N-acetyl-D-glucosamine + 0.0018061 Anteisoheptadecanoyllipoteichoic acid (n=24), linked, D-alanine substituted + 0.0018061 Anteisoheptadecanoyllipoteichoic acid (n=24), linked, glucose substituted + 0.26756 L-alanine + 0.0079397 S-Adenosyl-L-methionine + 0.1934 L-arginine + 0.14833 L-asparagine + 0.14833 L-aspartate + 41.2914 ATP + 0.0079397 calcium(2+) + 0.0079397 Chloride + 0.0085871 cardiolipin (tetraoctadecanoyl, n-C18:0) + 0.0085871 cardiolipin (14-methyl-hexadecanoyl, anteiso-C17) + 0.0085871 cardiolipin (15-methyl-hexadecanoyl, iso-C17) + 0.0079397 CoA + 0.0079397 Co2+ + 0.026124 CTP + 0.0079397 Cu2+ + 0.056954 L-cysteine + 0.012143 dATP + 0.014729 dCTP + 0.014729 dGTP + DNA replication + 0.012143 dTTP + 0.0079397 FAD + 0.0079397 Fe2+ + 0.0079397 Fe3+ + 0.26101 L-glutamine + 0.26101 L-glutamate + 0.40933 Glycine + 0.0018061 glycerol teichoic acid (n=45), linked, unsubstituted + 0.0018061 glycerol teichoic acid (n=45), linked, D-ala substituted + 0.0018061 glycerol teichoic acid (n=45), linked, glucose substituted + 0.0079397 Reduced glutathione + 0.042403 GTP + 41.257 H+ + 0.081948 L-histidine + 0.0018061 Isoheptadecanoyllipoteichoic acid (n=24), linked, unsubstituted + 0.0018061 Isoheptadecanoyllipoteichoic acid (n=24), linked, N-acetyl-D-glucosamine + 0.0018061 Isoheptadecanoyllipoteichoic acid (n=24), linked, D-alanine substituted + 0.0018061 Isoheptadecanoyllipoteichoic acid (n=24), linked, glucose substituted + 0.27043 L-isoleucine + 0.0079397 potassium + 0.34746 L-leucine + 0.3237 L-lysine + 0.1135 L-methionine + 0.0079397 magnesium + 0.0079397 Mn2+ + 0.0079397 Menaquinone 8 + 0.0079397 NAD+ + 0.0079397 NADP+ + 0.0085871 phosphatidylethanolamine (dioctadecanoyl, n-C18:0) + 0.0085871 Phosphatidylethanolamine (14-methyl-hexadecanoyl, anteiso-C17) + 0.0085871 Phosphatidylethanolamine (15-methyl-hexadecanoyl, iso-C17) + 0.0085871 Phosphatidylglycerol (dioctadecanoyl, n-C18:0) + 0.0085871 Phosphatidylglycerol (14-methyl-hexadecanoyl, anteiso-C17) + 0.0085871 Phosphatidylglycerol (15-methyl-hexadecanoyl, iso-C17) + 0.17619 L-phenylalanine + 0.0079397 Protoheme + 0.16103 L-proline + Protein biosynthesis + 0.0079397 Putrescine + 0.0079397 Pyridoxal 5-phosphate + 0.0079397 Ubiquinone-8 + 0.0079397 Riboflavin + RNA transcription + 0.21675 L-serine + 0.0079397 Siroheme + 0.0079397 sulfate + 0.0079397 Spermidine + 0.0018061 Stearoyllipoteichoic acid (n=24), linked, unsubstituted + 0.0018061 Stearoyllipoteichoic acid (n=24), linked, N-acetyl-D-glucosamine + 0.0018061 Stearoyllipoteichoic acid (n=24), linked, D-alanine substituted + 0.0018061 Stearoyllipoteichoic acid (n=24), linked, glucose substituted + 0.0018061 minor teichoic acid (acetylgalactosamine glucose phosphate, n=30) + 0.0079397 5,6,7,8-Tetrahydrofolate + 0.0079397 Thiamine diphosphate + 0.18684 L-threonine + 0.054496 L-tryptophan + 0.11104 L-tyrosine + 0.0018061 Undecaprenyl diphosphate + 0.028225 UTP + 0.30772 L-valine + 0.0079397 Zinc => 0.0072242 Peptidoglycan polymer (n-1 subunits) + 41.257 ADP + 0.0079397 apoprotein + Produced biomass + 0.0079397 Cobinamide + 0.0079397 5,6-Dimethylbenzimidazole + 45.354 H2O + 41.2491 phosphate + 0.18489 Diphosphate in the cytosol. biomass222, no gene assigned.

Genes: 657322.3.peg.1236, 657322.3.peg.1237, 657322.3.peg.1238, 657322.3.peg.1239, 657322.3.peg.1240, 657322.3.peg.1241, 657322.3.peg.1242, 657322.3.peg.1243, 657322.3.peg.2502, 657322.3.peg.2503, 657322.3.peg.2504, 657322.3.peg.2505, 657322.3.peg.2506, 657322.3.peg.2507, 657322.3.peg.2508, 657322.3.1900_23.peg, 657322.3.1901_24.peg, 657322.3.1930_22.peg, 657322.3.1931_21.peg, g.2830.peg.1201, g.2830.peg.1592